One subsystem of Lactobacillus rhamnosus strain Lrh8 (Tjmoutinho/Lactobacillus), a genome-scale metabolic model of Lacticaseibacillus rhamnosus: 6 reactions and 7 genes.
The model file names no subsystems; reactions are grouped by the subsystem or pathway that their identifiers have in BiGG, VMH, KEGG or MetaCyc, so a group may be only a fragment of its pathway.

1. 1D-myo-Inositol 1-phosphate phosphohydrolase, EC 3.1.3.25
   H2O + Inositol 1-phosphate → Phosphate + L-Inositol  (cytosol)
   Genes: 47715_._138_._peg_._802

2. ATP:1D-myo-inositol-1,3,4,6-tetrakisphosphate 5-phosphotransferase, EC 2.7.1.140
   ATP + Inositol 1,3,4,6-tetrakisphosphate ⇌ ADP + Inositol 1,3,4,5,6-pentakisphosphate  (cytosol)
   Genes: 47715_._138_._peg_._2278 or 47715_._138_._peg_._2341 or 47715_._138_._peg_._2448

3. 1D-myo-Inositol 4-phosphate phosphohydrolase, EC 3.1.3.25
   H2O + Inositol 4-phosphate → Phosphate + L-Inositol  (cytosol)
   Genes: 47715_._138_._peg_._802

4. 2,4,6/3,5-Pentahydroxycyclohexanone hydro-lyase, EC 4.2.1.44
   2-Inosose → H2O + DKDI  (cytosol)
   Genes: 47715_._138_._peg_._1591

5. 3D-(3,5/4)-Trihydroxycyclohexane-1,2-dione acylhydrolase (decyclizing), EC 3.7.1.-, 3.7.1.22
   H2O + DKDI → H+ + 5-Deoxy glucuronic acid  (cytosol)
   Genes: 47715_._138_._peg_._1594

6. 5-Deoxy-glucuranate isomerase, EC 5.3.1.-
   5-Deoxy glucuronic acid ⇌ DKH  (cytosol)
   Genes: 47715_._138_._peg_._1596

Subsystem: Inositol phosphate metabolism